Lipoic acid metabolism in Streptococcus suis A7
Subsystem of Path2Models BMID000000142569, a genome-scale metabolic model of Streptococcus suis A7. It holds 2 reactions and 1 gene.
The model assigns no subsystems; reactions are grouped by the KEGG pathway of their KEGG reaction, so a group may be only a fragment of its pathway. Arrows are two-way because the pipeline did not curate directions.

1. R07771, EC 2.7.7.63
   AMP + a [lipoyl-carrier protein] N6-lipoyl-L-lysine ⇌ lipoyl-AMP(1-) + apoprotein  (intracellular)
   Genes: SSUA7_1655

2. ATP:lipoate adenylyltransferase, EC 2.7.7.63
   H(+) + lipoate + ATP ⇌ diphosphate(3-) + lipoyl-AMP(1-)  (intracellular)
   Genes: SSUA7_1655